MAG4 (Sahak212/metabolic_models): coenzyme A biosynthesis III (archaea)
Organism: an organism or community that the file does not name
4 reactions and 2 genes.

- CTP + L-Cysteine + 4-phosphopantothenate => PPi + 2 H+ + CMP + (R)-4'-Phosphopantothenoyl-L-cysteine in the cytosol. (R)-4'-Phosphopantothenate:L-cysteine ligase (EC 6.3.2.5), encoded by contig_4_62590_61409. KEGG R04231; MetaNetX MNXR103119.
- H+ + (R)-4'-Phosphopantothenoyl-L-cysteine => CO2 + Phosphopantetheine in the cytosol. N-[(R)-4'-Phosphopantothenoyl]-L-cysteine carboxy-lyase (EC 4.1.1.36), encoded by contig_4_62590_61409. KEGG R03269; MetaNetX MNXR103098.
- ATP + Phosphopantetheine <=> PPi + Dephospho-CoA in the cytosol. ATP:pantetheine-4'-phosphate adenylyltransferase (EC 2.7.7.3), encoded by contig_4_29662_29195. KEGG R03035; MetaNetX MNXR95892.
- ATP + L-Cysteine + 4-phosphopantothenate => PPi + 2 H+ + AMP + (R)-4'-Phosphopantothenoyl-L-cysteine in the cytosol. (R)-4'-Phosphopantothenate:L-cysteine ligase (EC 6.3.2.5), encoded by contig_4_62590_61409. KEGG R04230; MetaNetX MNXR103120.

Genes: contig_4_29662_29195, contig_4_62590_61409